One subsystem of SRR9274945.asm1 (Gibbons-Lab/2021_microbiome_course_data), a genome-scale metabolic model of an organism or community that the file does not name: 3 reactions and 2 genes.
The model file names no subsystems; reactions are grouped by the subsystem or pathway that their identifiers have in BiGG, VMH, KEGG or MetaCyc, so a group may be only a fragment of its pathway.

reaction | equation | compartment | EC | gene rule | PMID
Thiamin phosphatase | H2O + Thiamin monophosphate -> Phosphate + Thiamin | cytosol | 3.1.3.2 | - | -
Thiamine diphosphokinase | ATP + Thiamin -> AMP + H+ + Thiamine diphosphate | cytosol | 2.7.6.2 | k141_20_149 | -
Thiaminase | H2O + Thiamin -> 4-Amino-5-hydroxymethyl-2-methylpyrimidine + 4-Methyl-5-(2-hydroxyethyl)-thiazole + H+ | cytosol | 3.5.99.2 | k141_20_335 | -

Genes: k141_20_149, k141_20_335

Subsystem: Thiamine metabolism